Primary bile acid biosynthesis in an organism or community that the file does not name
Subsystem of S20_minglc_871_04-11-2021 (andreas-wagner-uzh/community-assembly-2022), a genome-scale metabolic model of an organism or community that the file does not name. It holds 4 reactions.
The model file names no subsystems; reactions are grouped by the subsystem or pathway that their identifiers have in BiGG, VMH, KEGG or MetaCyc, so a group may be only a fragment of its pathway.

1. 3alpha,7alpha-dihydroxy-5beta-cholanoyl-CoA:taurineN-choloyltransferase (R08745)
   taur + Chenodeoxycholoyl-CoA => CoA + Taurochenodeoxycholate  (cytosol)

2. Chenodeoxycholate:CoA ligase (AMP-forming) (R08743)
   PPi + AMP + Chenodeoxycholoyl-CoA <=> ATP + CoA + Chenodeoxycholate  (cytosol)

3. 3alpha,7alpha-dihydroxy-5beta-cholanoyl-CoA:glycineN-choloyltransferase (R08744)
   Glycine + Chenodeoxycholoyl-CoA => CoA + Chenodeoxyglycocholate  (cytosol)

4. 3alpha,7alpha,12alpha-trihydroxy-5beta-cholestanoate,NADPH:oxygenoxidoreductase (26-hydroxylating) (R08761)
   NADPH + O2 + H+ + 3alpha,7alpha,12alpha-Trihydroxy-5beta-cholestan-26-al => H2O + NADP + 3alpha,7alpha,12alpha-Trihydroxy-5beta-cholestanate  (cytosol)